One subsystem of L_lactis_310 (DriesClose/Validation-PaRMMoSaHN), a genome-scale metabolic model of an organism or community that the file does not name: 6 reactions and 4 genes.

reaction | equation | compartment | EC | gene rule | PMID
fumarate reductase | Fumarate + Menaquinol 8 → Succinate + Menaquinone 8 | cytosol | 1.3.5.1 | (MAHDIM_02485 or MAHDIM_07070 or MAHDIM_07075) and MAHDIM_06420 | -
fumarate reductase complex (i.e. FRD, involved in anaerobic respiration, repressed in aerobic respiration) | Succinate + Ubiquinone-8 → Fumarate + Ubiquinol-8 | cytosol | 1.3.5.1 | - | -
fumarate reductase | Fumarate + 2-Demethylmenaquinol 8 → Succinate + 2-Demethylmenaquinone 8 | cytosol | 1.3.5.1 | (MAHDIM_02485 or MAHDIM_07070 or MAHDIM_07075) and MAHDIM_06420 | -
Succinic dehydrogenase | Succinate + Ubiquinone-6 → Fumarate + Ubiquinol-6 | cytosol | 1.3.5.1 | - | -
succinate dehydrogenase (menaquinol 7:0 proton) | Fumarate [cytosol] + mql7 [extracellular space] ⇌ Succinate [cytosol] + Menaquinone 7 [extracellular space] | several | 1.3.5.1 | (MAHDIM_02485 or MAHDIM_07070 or MAHDIM_07075) and MAHDIM_06420 | -
succinate dehydrogenase (methylmenaquinol 7: 0proton) | Fumarate [cytosol] + methymenaquinol 7 [extracellular space] → Succinate [cytosol] + methylmenaquinone 7 [extracellular space] | several | 1.3.5.1 | (MAHDIM_02485 or MAHDIM_07070 or MAHDIM_07075) and MAHDIM_06420 | -

Genes: MAHDIM_02485, MAHDIM_07070, MAHDIM_07075, MAHDIM_06420

Subsystem: succinate to cytochrome bo oxidase electron transfer